Fructose and mannose metabolism in Ruminococcus sp. CAG:563
Subsystem of 1262961.0 (lanl/friendlyNets), a genome-scale metabolic model of Ruminococcus sp. CAG:563. It holds 10 reactions and 7 genes.
The model file names no subsystems; reactions are grouped by the subsystem or pathway that their identifiers have in BiGG, VMH, KEGG or MetaCyc, so a group may be only a fragment of its pathway.

- D-Allose + ATP -> D-Allose 6-phosphate + ADP in the cytosol. ATP:D-allose 6-phosphotransferase (EC 2.7.1.55), encoded by CDA88736.1.
- D-fructose-1-phosphate <-> D-Glyceraldehyde + Glycerone-phosphate in the cytosol. D-Fructose 1-phosphate D-glyceraldehyde-3-phosphate-lyase (EC 4.1.2.13), encoded by CDA92334.1.
- L-Rhamnulose 1-phosphate <-> Glycerone-phosphate + L-Lactaldehyde in the cytosol. L-Rhamnulose-1-phosphate lactaldehyde-lyase (EC 4.1.2.19), encoded by CDA90391.1.
- L-Fucose <-> L-Fuculose in the cytosol. L-fucose aldose-ketose-isomerase (EC 5.3.1.25, 5.3.1.3), encoded by CDA88842.1.
- L-Fuculose + ATP -> L-Fuculose1-phosphate + ADP + H+ in the cytosol. ATP:L-fuculose 1-phosphotransferase (EC 2.7.1.51), encoded by CDA88847.1.
- L-Rhamnose <-> L-Rhamnulose in the cytosol. L-Rhamnose ketol-isomerase (EC 5.3.1.14), encoded by CDA91541.1.
- beta-L-Rhamnose <-> L-Rhamnulose in the cytosol. L-Rhamnose ketol-isomerase (EC 5.3.1.14), encoded by CDA91541.1.
- alpha-L-Rhamnose <-> L-Rhamnulose in the cytosol. L-Rhamnose ketol-isomerase (EC 5.3.1.14), encoded by CDA91541.1.
- D-mannose-6-phosphate <-> D-Mannose1-phosphate in the cytosol. D-Mannose 6-phosphate 1,6-phosphomutase (EC 5.4.2.8), encoded by CDA89353.1.
- D-mannose-6-phosphate -> 6-O-phosphonato-beta-D-fructofuranose in the cytosol. D-mannose-6-phosphate aldose-ketose-isomerase (EC 5.3.1.8), no gene assigned.